Cardiolipin Biosynthesis CL(18:0/22:5(7Z,10Z,13Z,16Z,19Z)/20:5(5Z,8Z,11Z,14Z,17Z)/20:5(5Z,8Z,11Z,14Z,17Z)) (PW296667)

Organism: Mus musculus
Category: Metabolic
Propagated by homology from PW215293

Description
Cardiolipin (CL) is an important component of the inner mitochondrial membrane where it constitutes about 20% of the total lipid composition. It is essential for the optimal function of numerous enzymes that are involved in mitochondrial energy metabolism (Wikipedia). Cardiolipin biosynthesis occurs mainly in the mitochondria, but there also exists an alternative synthesis route for CDP-diacylglycerol that takes place in the endoplasmic reticulum. This second route may supplement this pathway. All membrane-localized enzymes are coloured dark green in the image. First, dihydroxyacetone phosphate (or glycerone phosphate) from glycolysis is used by the cytosolic enzyme glycerol-3-phosphate dehydrogenase [NAD(+)] to synthesize sn-glycerol 3-phosphate. Second, the mitochondrial outer membrane enzyme glycerol-3-phosphate acyltransferase esterifies an acyl-group to the sn-1 position of sn-glycerol 3-phosphate to form 1-acyl-sn-glycerol 3-phosphate (lysophosphatidic acid or LPA). Third, the enzyme 1-acyl-sn-glycerol-3-phosphate acyltransferase converts LPA into phosphatidic acid (PA or 1,2-diacyl-sn-glycerol 3-phosphate) by esterifying an acyl-group to the sn-2 position of the glycerol backbone. PA is then transferred to the inner mitochondrial membrane to continue cardiolipin synthesis. Fourth, magnesium-dependent phosphatidate cytidylyltransferase catalyzes the conversion of PA into CDP-diacylglycerol. Fifth, CDP-diacylglycerol--glycerol-3-phosphate 3-phosphatidyltransferase synthesizes phosphatidylglycerophosphate (PGP). Sixth, phosphatidylglycerophosphatase and protein-tyrosine phosphatase dephosphorylates PGP to form phosphatidylglycerol (PG). Last, cardiolipin synthase catalyzes the synthesis of cardiolipin by transferring a phosphatidyl group from a second CDP-diacylglycerol to PG. It requires a divalent metal cation cofactor.

Reactions among these elements
1. Dihydroxyacetone phosphate + NADH => Glycerol 3-phosphate + NAD; enzyme: Glycerol-3-phosphate dehydrogenase [NAD(+)], cytoplasmic (Gpd1)
2. LysoPA(18:0/0:0) + Clupanodonoyl-CoA => PA(18:0/22:5(7Z,10Z,13Z,16Z,19Z)) + Coenzyme A; enzyme: 1-Acyl-sn-glycerol-3-phosphate acyltransferase epsilon (Agpat5)
3. Cytidine triphosphate + PA(18:0/22:5(7Z,10Z,13Z,16Z,19Z)) => Pyrophosphate + CDP-DG(18:0/22:5(7Z,10Z,13Z,16Z,19Z)); enzyme: Phosphatidate cytidylyltransferase 2 (Cds2)
4. CDP-DG(18:0/22:5(7Z,10Z,13Z,16Z,19Z)) + Glycerol 3-phosphate => PGP(18:0/22:5(7Z,10Z,13Z,16Z,19Z)) + Cytidine monophosphate; enzyme: CDP-diacylglycerol--glycerol-3-phosphate 3-phosphatidyltransferase, mitochondrial (Pgs1)

Proteins
Glycerol-3-phosphate dehydrogenase [NAD(+)], cytoplasmic (Gpd1, P13707); Glycerol-3-phosphate dehydrogenase [NAD(+)], cytoplasmic (Gpd1, Q5DTS5); 1-Acyl-sn-glycerol-3-phosphate acyltransferase epsilon (Agpat5, Q9D1E8); 1-acyl-sn-glycerol-3-phosphate acyltransferase epsilon (Agpat5, Q8CGN6); Phosphatidate cytidylyltransferase 2 (Cds2, Q99L43); Phosphatidate cytidylyltransferase 2 (Cds2, Q6NSU1); CDP-diacylglycerol--glycerol-3-phosphate 3-phosphatidyltransferase, mitochondrial (Pgs1, Q8BHF7); CDP-diacylglycerol--glycerol-3-phosphate 3-phosphatidyltransferase, mitochondrial (Pgs1, Q8R4R7); Phosphatidylglycerophosphatase and protein-tyrosine phosphatase 1 (Ptpmt1, Q66GT5); Phosphatidylglycerophosphatase and protein-tyrosine phosphatase 1 (Ptpmt1, Q9D622); Glycerol-3-phosphate acyltransferase; Cardiolipin synthase

Genes in the diagram
Gpam, Crls1

Metabolites
CDP-DG(18:0/22:5(7Z,10Z,13Z,16Z,19Z)); CDP-DG(20:5(5Z,8Z,11Z,14Z,17Z)/20:5(5Z,8Z,11Z,14Z,17Z)); Clupanodonoyl-CoA; Coenzyme A; Cytidine monophosphate; Cytidine triphosphate; Dihydroxyacetone phosphate; Glycerol 3-phosphate; Heptadecanoyl-CoA; Hydrogen Ion; LysoPA(18:0/0:0); NAD; NADH; PA(18:0/22:5(7Z,10Z,13Z,16Z,19Z)); PG(16:0/16:0); PGP(18:0/22:5(7Z,10Z,13Z,16Z,19Z)); Phosphate; Pyrophosphate; Water